Reactions with no subsystem in an organism or community that the file does not name (part 2 of 2)
Subsystem of MEint1953 (celawson87/reverseEcology), a genome-scale metabolic model of an organism or community that the file does not name. It holds 238 reactions and 139 genes.

123. 2-Acetolactate methylmutase, EC 5.4.99.3
   ALCTT <-> 2-Oxo-3-hydroxyisovalerate  (cytosol)
   Genes: MEint1953_CDS_2291

124. FMNH2-dependent monooxygenase, EC 1.14.14.5
   O2 + Isethionate + FMNH2 -> Glycolaldehyde + FMN + Sulfite + H2O  (cytosol)
   Genes: MEint1953_CDS_4214 or MEint1953_CDS_3662

125. PPTT, EC 2.5.1.-, 2.5.1.33
   Isopentenyldiphosphate + pendp -> all-trans-Hexaprenyl diphosphate + PPi  (cytosol)
   Genes: MEint1953_CDS_4499

126. trans-hexaprenyltranstransferase, EC 2.5.1.-, 2.5.1.30
   Isopentenyldiphosphate + all-trans-Hexaprenyl diphosphate -> PPi + all-trans-Heptaprenyl diphosphate  (cytosol)
   Genes: MEint1953_CDS_4499

127. rxn12008, EC 2.5.1.-
   Isopentenyldiphosphate + all-trans-Heptaprenyl diphosphate -> PPi + Farnesylfarnesylgeraniol  (cytosol)
   Genes: MEint1953_CDS_4499

128. (E)-octaprenyl-diphosphate:isopentenyl-diphosphate, EC 2.5.1.-, 2.5.1.84, 2.5.1.85
   Isopentenyldiphosphate + Farnesylfarnesylgeraniol -> PPi + Solanesyl diphosphate  (cytosol)
   Genes: MEint1953_CDS_4499

129. 3-Hydroxyoctodecanoyl-ACP:NADP+ oxidoreductase, EC 1.1.1.0
   H+ + 3-Oxooctodecanoyl-ACP + NADPH <-> NADP + 3-Hydroxyoctodecanoyl-ACP  (cytosol)
   Genes: MEint1953_CDS_3276 or MEint1953_CDS_3344 or MEint1953_CDS_3513 or MEint1953_CDS_253 or MEint1953_CDS_4248 or MEint1953_CDS_4308 or MEint1953_CDS_3507 or MEint1953_CDS_3338 or MEint1953_CDS_3515 or MEint1953_CDS_3672 or MEint1953_CDS_4390 or MEint1953_CDS_3346

130. 8-methyl-3-oxo-decanoyl-ACP:NADP+ oxidoreductase, EC 1.1.1.0
   NADPH + 8-methyl-3-oxo-decanoyl-ACP + H+ <-> 8-methyl-3-hydroxy-decanoyl-ACP + NADP  (cytosol)
   Genes: MEint1953_CDS_3276 or MEint1953_CDS_3344 or MEint1953_CDS_3513 or MEint1953_CDS_253 or MEint1953_CDS_4248 or MEint1953_CDS_4308 or MEint1953_CDS_3507 or MEint1953_CDS_3338 or MEint1953_CDS_3515 or MEint1953_CDS_3672 or MEint1953_CDS_4390 or MEint1953_CDS_3346

131. isohexadecanoyl-lipoteichoic acid synthesis (n=24), linked, N-acetylglucosamine substituted, EC 2.7.8.-
   24 UDP-N-acetylglucosamine + Isohexadecanoyllipoteichoic acid (n=24), linked, unsubstituted <-> 24 UDP + Isohexadecanoyllipoteichoic acid (n=24), linked, N-acetyl-D-glucosamine  (cytosol)
   Genes: MEint1953_CDS_3625

132. 8-methyl-3-oxo-nonanoyl-ACP:NADP+ oxidoreductase, EC 1.1.1.0
   8-methyl-3-oxo-nonanoyl-ACP + H+ + NADPH <-> 8-methyl-3-hydroxy-nonanoyl-ACP + NADP  (cytosol)
   Genes: MEint1953_CDS_3276 or MEint1953_CDS_3344 or MEint1953_CDS_3513 or MEint1953_CDS_253 or MEint1953_CDS_4248 or MEint1953_CDS_4308 or MEint1953_CDS_3507 or MEint1953_CDS_3338 or MEint1953_CDS_3515 or MEint1953_CDS_3672 or MEint1953_CDS_4390 or MEint1953_CDS_3346

133. stearoyl-lipoteichoic acid synthesis (n=24), linked, N-acetylglucosamine substituted, EC 2.7.8.-
   24 UDP-N-acetylglucosamine + Stearoyllipoteichoic acid (n=24), linked, unsubstituted <-> 24 UDP + Stearoyllipoteichoic acid (n=24), linked, N-acetyl-D-glucosamine  (cytosol)
   Genes: MEint1953_CDS_3625

134. FACOAL160(ISO), EC 6.2.1.3
   H+ + ATP + CoA + fa6 -> PPi + fa6coa + AMP  (cytosol)
   Genes: MEint1953_CDS_3353 or MEint1953_CDS_4491 or MEint1953_CDS_3768 or MEint1953_CDS_3149 or MEint1953_CDS_2516 or MEint1953_CDS_3587 or MEint1953_CDS_3536 or MEint1953_CDS_3915 or MEint1953_CDS_3549 or MEint1953_CDS_4031 or MEint1953_CDS_3322 or MEint1953_CDS_4309 or MEint1953_CDS_3185 or MEint1953_CDS_3367 or MEint1953_CDS_3705

135. isohexadecanoyl-1-acylglycerol-3-phosphate O-acyltransferase, EC 2.3.1.51
   fa6coa + 1-isohexadecanoyl-sn-glycerol 3-phosphate -> CoA + 1,2-diisohexadecanoyl-sn-glycerol 3-phosphate  (cytosol)
   Genes: MEint1953_CDS_2401 or MEint1953_CDS_3482 or MEint1953_CDS_2405

136. isohexadecanoyl-phosphatidate cytidylyltransferase, EC 2.7.7.41
   1,2-diisohexadecanoyl-sn-glycerol 3-phosphate + CTP <-> CDP-1,2-diisohexadecanoylglycerol + PPi  (cytosol)
   Genes: MEint1953_CDS_1417

137. Salicin 6-phosphate glucohydrolase
   H2O + Salicin-6P -> D-glucose-6-phosphate + Saligenin  (cytosol)
   Genes: MEint1953_CDS_3112 or MEint1953_CDS_3659

138. D-Glucose-6-phosphate ketol-isomerase, EC 5.3.1.9
   D-glucose-6-phosphate <-> D-fructose-6-phosphate  (cytosol)
   Genes: MEint1953_CDS_2452

139. ATP:D-fructose 6-phosphotransferase, EC 2.7.1.1, 2.7.1.4
   D-Fructose + ATP <-> ADP + D-fructose-6-phosphate  (cytosol)
   Genes: MEint1953_CDS_4050

140. 1L-myo-Inositol-1-phosphate lyase (isomerizing)
   Inositol 1-phosphate <-> D-glucose-6-phosphate  (cytosol)
   Genes: MEint1953_CDS_3128

141. Arbutin 6-phosphate glucohydrolase, EC 3.2.1.86
   H2O + Arbutin-6P <-> D-glucose-6-phosphate + Quinol  (cytosol)
   Genes: MEint1953_CDS_3112 or MEint1953_CDS_3659

142. 9-methyl-3-oxo-decanoyl-ACP:NADP+ oxidoreductase, EC 1.1.1.0
   H+ + NADPH + 9-methyl-3-oxo-decanoyl-ACP <-> NADP + 9-methyl-3-hydroxy-decanoyl-ACP  (cytosol)
   Genes: MEint1953_CDS_3276 or MEint1953_CDS_3344 or MEint1953_CDS_3513 or MEint1953_CDS_253 or MEint1953_CDS_4248 or MEint1953_CDS_4308 or MEint1953_CDS_3507 or MEint1953_CDS_3338 or MEint1953_CDS_3515 or MEint1953_CDS_3672 or MEint1953_CDS_4390 or MEint1953_CDS_3346

143. palmitoyl-lipoteichoic acid synthesis (n=24), linked, glucose substituted, EC 2.4.1.52
   24 UDP-glucose + Palmitoyllipoteichoic acid (n=24), linked, unsubstituted <-> 24 UDP + Palmitoyllipoteichoic acid (n=24), linked, glucose substituted  (cytosol)
   Genes: MEint1953_CDS_3064

144. 7-methyl-trans-oct-2-enoyl-ACP:NAD+ oxidoreductase (A-specific), EC 1.3.1.0
   7-methyl-trans-oct-2-enoyl-ACP + NADH + H+ -> 7-methyl-octanoyl-ACP + NAD  (cytosol)
   Genes: MEint1953_CDS_3571

145. 6-Phospho-beta-D-glucosyl-(1,4)-D-gluxose glucohydrolase, EC 3.2.1.86
   H2O + cellobiose 6-phoshate -> D-glucose-6-phosphate + D-Glucose  (cytosol)
   Genes: MEint1953_CDS_3112 or MEint1953_CDS_3659

146. 15-methyl-trans-hexa-dec-2-enoyl-ACP:NAD+ oxidoreductase (A-specific), EC 1.3.1.0
   H+ + 15-methyl-trans-hexa-dec-2-enoyl-ACP + NADH -> NAD + 15-methyl-hexa-decanoyl-ACP  (cytosol)
   Genes: MEint1953_CDS_3571

147. Dihydrolipoamide:NAD+ oxidoreductase, EC 1.8.1.4
   Dihydrolipoamide + NAD <-> Lipoamide + NADH + H+  (cytosol)
   Genes: MEint1953_CDS_2358 or MEint1953_CDS_2657

148. 4-methyl-trans-hex-2-enoyl-ACP:NAD+ oxidoreductase (A-specific), EC 1.3.1.0
   NADH + 4-methyl-trans-hex-2-enoyl-ACP + H+ -> 4-methyl-hexanoyl-ACP + NAD  (cytosol)
   Genes: MEint1953_CDS_3571

149. isohexadecanoyl-lipoteichoic acid synthesis (n=24), linked, glucose substituted, EC 2.4.1.52
   Isohexadecanoyllipoteichoic acid (n=24), linked, unsubstituted + 24 UDP-glucose <-> 24 UDP + Isohexadecanoyllipoteichoic acid (n=24), linked, glucose substituted  (cytosol)
   Genes: MEint1953_CDS_3064

150. isotetradecanoyl-lipoteichoic acid synthesis (n=24), linked, glucose substituted, EC 2.4.1.52
   Isotetradecanoyllipoteichoic acid (n=24), linked, unsubstituted + 24 UDP-glucose <-> Isotetradecanoyllipoteichoic acid (n=24), linked, glucose substituted + 24 UDP  (cytosol)
   Genes: MEint1953_CDS_3064

151. Sulfate adenyltransferase
   Sulfate + GTP + ATP + H2O <-> GDP + APS + PPi + Phosphate  (cytosol)
   Genes: (MEint1953_CDS_2876 or MEint1953_CDS_1681 or MEint1953_CDS_3815) and (MEint1953_CDS_3816 or MEint1953_CDS_2877 or MEint1953_CDS_4009 or MEint1953_CDS_3817)

152. APSPTi, EC 1.8.4.10
   APS + trdrd -> trdox + AMP + Sulfite  (cytosol)
   Genes: (MEint1953_CDS_2875 or MEint1953_CDS_4011) and (MEint1953_CDS_2875 or MEint1953_CDS_4011)

153. peptide-methionine:thioredoxin-disulfide S-oxidoreductase, EC 1.8.4.12
   trdox + H2O + Peptide-L-methionine <-> trdrd + Peptide-L-methionine (R)-S-oxide  (cytosol)
   Genes: MEint1953_CDS_4142

154. cysteine synthase (Thiosulfate), EC 2.5.1.47, 2.5.1.49
   O-Acetyl-L-serine + H2S2O3 + trdrd -> Sulfite + trdox + Acetate + L-Cysteine  (cytosol)
   Genes: MEint1953_CDS_2713

155. hydrogen peroxide reductase (thioredoxin), EC 1.11.1.-
   H2O2 + trdrd -> trdox + 2 H2O  (cytosol)
   Genes: MEint1953_CDS_3137

156. 1-hexadecanoyl-sn-glycerol 3-phosphate O-acyltransferase (n-C16:0), EC 2.3.1.51
   1-hexadecanoyl-sn-glycerol 3-phosphate + Palmitoyl-ACP -> ACP + 1,2-dihexadecanoyl-sn-glycerol 3-phosphate  (cytosol)
   Genes: MEint1953_CDS_2401 or MEint1953_CDS_3482 or MEint1953_CDS_2405

157. CDP-diacylglycerol synthetase (n-C16:0), EC 2.7.7.41
   1,2-dihexadecanoyl-sn-glycerol 3-phosphate + CTP <-> PPi + CDP-1,2-dihexadecanoylglycerol  (cytosol)
   Genes: MEint1953_CDS_1417

158. 12-methyl-trans-tridec-2-enoyl-ACP:NAD+ oxidoreductase (A-specific), EC 1.3.1.0
   NADH + H+ + 12-methyl-trans-tridec-2-enoyl-ACP -> NAD + 12-methyl-tridecanoyl-ACP  (cytosol)
   Genes: MEint1953_CDS_3571

159. FACOAL170(ISO), EC 6.2.1.3
   H+ + fa11 + ATP + CoA -> fa11coa + PPi + AMP  (cytosol)
   Genes: MEint1953_CDS_3353 or MEint1953_CDS_4491 or MEint1953_CDS_3768 or MEint1953_CDS_3149 or MEint1953_CDS_2516 or MEint1953_CDS_3587 or MEint1953_CDS_3536 or MEint1953_CDS_3915 or MEint1953_CDS_3549 or MEint1953_CDS_4031 or MEint1953_CDS_3322 or MEint1953_CDS_4309 or MEint1953_CDS_3185 or MEint1953_CDS_3367 or MEint1953_CDS_3705

160. isoheptadecanoyl-1-acylglycerol-3-phosphate O-acyltransferase, EC 2.3.1.51
   1-isoheptadecanoyl-sn-glycerol 3-phosphate + fa11coa -> 1,2-diisoheptadecanoyl-sn-glycerol 3-phosphate + CoA  (cytosol)
   Genes: MEint1953_CDS_2401 or MEint1953_CDS_3482 or MEint1953_CDS_2405

161. isoheptadecanoyl-phosphatidate cytidylyltransferase, EC 2.7.7.41
   1,2-diisoheptadecanoyl-sn-glycerol 3-phosphate + CTP <-> CDP-1,2-diisoheptadecanoylglycerol + PPi  (cytosol)
   Genes: MEint1953_CDS_1417

162. citrate hydro-lyase, EC 4.2.1.3
   Citrate <-> Isocitrate  (cytosol)
   Genes: unknown genes and MEint1953_CDS_2404

163. 9-methyl-trans-dec-2-enoyl-ACP:NAD+ oxidoreductase (A-specific), EC 1.3.1.0
   NADH + H+ + 9-methyl-trans-dec-2-enoyl-ACP -> NAD + 9-methyl-decanoyl-ACP  (cytosol)
   Genes: MEint1953_CDS_3571

164. L-Lactate dehydrogenase (ubiquinone), EC 1.1.2.3
   Ubiquinone-8 + L-Lactate -> Pyruvate + Ubiquinol-8  (cytosol)
   Genes: MEint1953_CDS_2566

165. 2-Acetolactate pyruvate-lyase (carboxylating), EC 2.2.1.6
   TPP + ALCTT <-> 2-Hydroxyethyl-ThPP + Pyruvate  (cytosol)
   Genes: MEint1953_CDS_2293 and MEint1953_CDS_2292

166. (S)-2-Aceto-2-hydroxybutanoate pyruvate-lyase (carboxylating), EC 2.2.1.6
   2-Oxobutyrate + 2-Hydroxyethyl-ThPP <-> TPP + 2-Aceto-2-hydroxybutanoate  (cytosol)
   Genes: MEint1953_CDS_2293 and MEint1953_CDS_2292

167. 12-methyl-3-oxo-tridecanoyl-ACP:NADP+ oxidoreductase, EC 1.1.1.0
   H+ + NADPH + 12-methyl-3-oxo-tridecanoyl-ACP <-> 12-methyl-3-hydroxy-tridecanoyl-ACP + NADP  (cytosol)
   Genes: MEint1953_CDS_3276 or MEint1953_CDS_3344 or MEint1953_CDS_3513 or MEint1953_CDS_253 or MEint1953_CDS_4248 or MEint1953_CDS_4308 or MEint1953_CDS_3507 or MEint1953_CDS_3338 or MEint1953_CDS_3515 or MEint1953_CDS_3672 or MEint1953_CDS_4390 or MEint1953_CDS_3346

168. 6-methyl-3-oxo-octanoyl-ACP:NADP+ oxidoreductase, EC 1.1.1.0
   H+ + 6-methyl-3-oxo-octanoyl-ACP + NADPH <-> 6-methyl-3-hydroxy-octanoyl-ACP + NADP  (cytosol)
   Genes: MEint1953_CDS_3276 or MEint1953_CDS_3344 or MEint1953_CDS_3513 or MEint1953_CDS_253 or MEint1953_CDS_4248 or MEint1953_CDS_4308 or MEint1953_CDS_3507 or MEint1953_CDS_3338 or MEint1953_CDS_3515 or MEint1953_CDS_3672 or MEint1953_CDS_4390 or MEint1953_CDS_3346

169. 14-methyl-3-oxo-pentadecanoyl-ACP:NADP+ oxidoreductase, EC 1.1.1.0
   14-methyl-3-oxo-pentadecanoyl-ACP + NADPH + H+ <-> 14-methyl-3-hydroxy-pentadecanoyl-ACP + NADP  (cytosol)
   Genes: MEint1953_CDS_3276 or MEint1953_CDS_3344 or MEint1953_CDS_3513 or MEint1953_CDS_253 or MEint1953_CDS_4248 or MEint1953_CDS_4308 or MEint1953_CDS_3507 or MEint1953_CDS_3338 or MEint1953_CDS_3515 or MEint1953_CDS_3672 or MEint1953_CDS_4390 or MEint1953_CDS_3346

170. FMN-dependent monooxygenase (hexanesulfonate)
   O2 + hexanesulfonate + FMNH2 -> FMN + Sulfite + H2O + hexanal  (cytosol)
   Genes: MEint1953_CDS_4214 or MEint1953_CDS_3662

171. myristoyl-lipoteichoic acid synthesis (n=24), linked, glucose substituted, EC 2.4.1.52
   Myristoyllipoteichoic acid (n=24), linked, unsubstituted + 24 UDP-glucose <-> Myristoyllipoteichoic acid (n=24), linked, glucose substituted + 24 UDP  (cytosol)
   Genes: MEint1953_CDS_3064

172. acyl-CoA dehydrogenase (dodecanoyl-CoA)
   NADH + H+ + (2E)-Dodecenoyl-CoA -> Lauroyl-CoA + NAD  (cytosol)
   Genes: MEint1953_CDS_2607 or MEint1953_CDS_3406

173. 4-methyl-trans-pent-2-enoyl-ACP:NAD+ oxidoreductase (A-specific), EC 1.3.1.0
   NADH + H+ + 4-methyl-trans-pent-2-enoyl-ACP -> NAD + 4-methyl-pentanoyl-ACP  (cytosol)
   Genes: MEint1953_CDS_3571

174. FACOAL140(ISO), EC 6.2.1.3
   H+ + ATP + CoA + fa1 -> fa1coa + PPi + AMP  (cytosol)
   Genes: MEint1953_CDS_3353 or MEint1953_CDS_4491 or MEint1953_CDS_3768 or MEint1953_CDS_3149 or MEint1953_CDS_2516 or MEint1953_CDS_3587 or MEint1953_CDS_3536 or MEint1953_CDS_3915 or MEint1953_CDS_3549 or MEint1953_CDS_4031 or MEint1953_CDS_3322 or MEint1953_CDS_4309 or MEint1953_CDS_3185 or MEint1953_CDS_3367 or MEint1953_CDS_3705

175. isotetradecanoyl-1-acylglycerol-3-phosphate O-acyltransferase, EC 2.3.1.51
   1-isotetradecanoyl-sn-glycerol 3-phosphate + fa1coa -> CoA + 1,2-diisotetradecanoyl-sn-glycerol 3-phosphate  (cytosol)
   Genes: MEint1953_CDS_2401 or MEint1953_CDS_3482 or MEint1953_CDS_2405

176. isotetradecanoyl-phosphatidate cytidylyltransferase, EC 2.7.7.41
   1,2-diisotetradecanoyl-sn-glycerol 3-phosphate + CTP <-> CDP-1,2-diisotetradecanoylglycerol + PPi  (cytosol)
   Genes: MEint1953_CDS_1417

177. acyl-CoA dehydrogenase (hexadecanoyl-CoA)
   (2E)-Hexadecenoyl-CoA + H+ + NADH -> NAD + Palmitoyl-CoA  (cytosol)
   Genes: MEint1953_CDS_2607 or MEint1953_CDS_3406

178. palmitoyl-1-acylglycerol-3-phosphate O-acyltransferase, EC 2.3.1.51
   1-hexadecanoyl-sn-glycerol 3-phosphate + Palmitoyl-CoA -> 1,2-dihexadecanoyl-sn-glycerol 3-phosphate + CoA  (cytosol)
   Genes: MEint1953_CDS_2401 or MEint1953_CDS_3482 or MEint1953_CDS_2405

179. 6-methyl-trans-hept-2-enoyl-ACP:NAD+ oxidoreductase (A-specific), EC 1.3.1.0
   NADH + H+ + 6-methyl-trans-hept-2-enoyl-ACP -> NAD + 6-methyl-heptanoyl-ACP  (cytosol)
   Genes: MEint1953_CDS_3571

180. 8-methyl-trans-dec-2-enoyl-ACP:NAD+ oxidoreductase (A-specific), EC 1.3.1.0
   NADH + 8-methyl-trans-dec-2-enoyl-ACP + H+ -> 8-methyl-decanoyl-ACP + NAD  (cytosol)
   Genes: MEint1953_CDS_3571

181. 4-methyl-3-oxo-pentanoyl-ACP:NADP+ oxidoreductase, EC 1.1.1.0
   H+ + 4-methyl-3-oxo-pentanoyl-ACP + NADPH <-> 4-methyl-3-hydroxy-pentanoyl-ACP + NADP  (cytosol)
   Genes: MEint1953_CDS_3276 or MEint1953_CDS_3344 or MEint1953_CDS_3513 or MEint1953_CDS_253 or MEint1953_CDS_4248 or MEint1953_CDS_4308 or MEint1953_CDS_3507 or MEint1953_CDS_3338 or MEint1953_CDS_3515 or MEint1953_CDS_3672 or MEint1953_CDS_4390 or MEint1953_CDS_3346

182. MECDPDH
   H+ + NADH + 2-C-methyl-D-erythritol2-4-cyclodiphosphate -> NAD + H2O + 1-Hydroxy-2-methyl-2-butenyl 4-diphosphate  (cytosol)
   Genes: MEint1953_CDS_3742

183. stearoyl-lipoteichoic acid synthesis (n=24), linked, glucose substituted, EC 2.4.1.52
   Stearoyllipoteichoic acid (n=24), linked, unsubstituted + 24 UDP-glucose <-> Stearoyllipoteichoic acid (n=24), linked, glucose substituted + 24 UDP  (cytosol)
   Genes: MEint1953_CDS_3064

184. guanylate kinase (GMP:dATP)
   dATP + GMP <-> dADP + GDP  (cytosol)
   Genes: MEint1953_CDS_4613

185. FACOAL150(anteiso), EC 6.2.1.3
   H+ + ATP + CoA + fa4 -> PPi + fa4coa + AMP  (cytosol)
   Genes: MEint1953_CDS_3353 or MEint1953_CDS_4491 or MEint1953_CDS_3768 or MEint1953_CDS_3149 or MEint1953_CDS_2516 or MEint1953_CDS_3587 or MEint1953_CDS_3536 or MEint1953_CDS_3915 or MEint1953_CDS_3549 or MEint1953_CDS_4031 or MEint1953_CDS_3322 or MEint1953_CDS_4309 or MEint1953_CDS_3185 or MEint1953_CDS_3367 or MEint1953_CDS_3705

186. anteisopentadecanoyl-1-acylglycerol-3-phosphate O-acyltransferase, EC 2.3.1.51
   fa4coa + 1-anteisopentadecanoyl-sn-glycerol 3-phosphate -> 1,2-dianteisopentadecanoyl-sn-glycerol 3-phosphate + CoA  (cytosol)
   Genes: MEint1953_CDS_2401 or MEint1953_CDS_3482 or MEint1953_CDS_2405

187. anteisopentadecanoyl-phosphatidate cytidylyltransferase, EC 2.7.7.41
   CTP + 1,2-dianteisopentadecanoyl-sn-glycerol 3-phosphate <-> CDP-1,2-dianteisopentadecanoylglycerol + PPi  (cytosol)
   Genes: MEint1953_CDS_1417

188. palmitoyl-lipoteichoic acid synthesis (n=24), linked, N-acetylglucosamine substituted, EC 2.7.8.-
   24 UDP-N-acetylglucosamine + Palmitoyllipoteichoic acid (n=24), linked, unsubstituted <-> 24 UDP + Palmitoyllipoteichoic acid (n=24), linked, N-acetyl-D-glucosamine  (cytosol)
   Genes: MEint1953_CDS_3625

189. 1-hexadec-7-enoyl-sn-glycerol 3-phosphate O-acyltransferase (n-C16:1), EC 2.3.1.51
   1-hexadec-9-enoyl-sn-glycerol 3-phosphate + Hexadecenoyl-ACP -> ACP + 1,2-dihexadec-9-enoyl-sn-glycerol 3-phosphate  (cytosol)
   Genes: MEint1953_CDS_2401 or MEint1953_CDS_3482 or MEint1953_CDS_2405

190. CDP-diacylglycerol synthetase (n-C16:1), EC 2.7.7.41
   1,2-dihexadec-9-enoyl-sn-glycerol 3-phosphate + CTP <-> CDP-1,2-dihexadec-9-enoylglycerol + PPi  (cytosol)
   Genes: MEint1953_CDS_1417

191. adenylate kinase (Inorganic triphosphate)
   Triphosphate + AMP + H+ <-> ADP + PPi  (cytosol)
   Genes: MEint1953_CDS_2917

192. 4a-hydroxytetrahydrobiopterin hydro-lyase, EC 4.2.1.96
   4a-Hydroxytetrahydrobiopterin <-> Dihydrobiopterin + H2O  (cytosol)
   Genes: MEint1953_CDS_2640

193. isotetradecanoyl-lipoteichoic acid synthesis (n=24), linked, N-acetylglucosamine substituted, EC 2.7.8.-
   Isotetradecanoyllipoteichoic acid (n=24), linked, unsubstituted + 24 UDP-N-acetylglucosamine <-> Isotetradecanoyllipoteichoic acid (n=24), linked, N-acetyl-D-glucosamine + 24 UDP  (cytosol)
   Genes: MEint1953_CDS_3625

194. FACOAL170(anteiso), EC 6.2.1.3
   H+ + ATP + CoA + fa12 -> fa12coa + PPi + AMP  (cytosol)
   Genes: MEint1953_CDS_3353 or MEint1953_CDS_4491 or MEint1953_CDS_3768 or MEint1953_CDS_3149 or MEint1953_CDS_2516 or MEint1953_CDS_3587 or MEint1953_CDS_3536 or MEint1953_CDS_3915 or MEint1953_CDS_3549 or MEint1953_CDS_4031 or MEint1953_CDS_3322 or MEint1953_CDS_4309 or MEint1953_CDS_3185 or MEint1953_CDS_3367 or MEint1953_CDS_3705

195. anteisoheptadecanoyl-1-acylglycerol-3-phosphate O-acyltransferase, EC 2.3.1.51
   fa12coa + 1-anteisoheptadecanoyl-sn-glycerol 3-phosphate -> 1,2-dianteisoheptadecanoyl-sn-glycerol 3-phosphate + CoA  (cytosol)
   Genes: MEint1953_CDS_2401 or MEint1953_CDS_3482 or MEint1953_CDS_2405

196. anteisoheptadecanoyl-phosphatidate cytidylyltransferase, EC 2.7.7.41
   1,2-dianteisoheptadecanoyl-sn-glycerol 3-phosphate + CTP <-> PPi + CDP-1,2-dianteisoheptadecanoylglycerol  (cytosol)
   Genes: MEint1953_CDS_1417

197. 5-methyl-trans-hex-2-enoyl-ACP:NAD+ oxidoreductase (A-specific), EC 1.3.1.0
   H+ + 5-methyl-trans-hex-2-enoyl-ACP + NADH -> NAD + 5-methyl-hexanoyl-ACP  (cytosol)
   Genes: MEint1953_CDS_3571

198. 13-methyl-3-oxo-tetra-decanoyl-ACP:NADP+ oxidoreductase, EC 1.1.1.0
   H+ + NADPH + 13-methyl-3-oxo-tetra-decanoyl-ACP <-> 13-methyl-3-hydroxy-tetra-decanoyl-ACP + NADP  (cytosol)
   Genes: MEint1953_CDS_3276 or MEint1953_CDS_3344 or MEint1953_CDS_3513 or MEint1953_CDS_253 or MEint1953_CDS_4248 or MEint1953_CDS_4308 or MEint1953_CDS_3507 or MEint1953_CDS_3338 or MEint1953_CDS_3515 or MEint1953_CDS_3672 or MEint1953_CDS_4390 or MEint1953_CDS_3346

199. 1-octadecanoyl-sn-glycerol 3-phosphate O-acyltransferase (n-C18:0), EC 2.3.1.51
   1-octadecanoyl-sn-glycerol 3-phosphate + Octadecanoyl-ACP -> 1,2-dioctadecanoyl-sn-glycerol 3-phosphate + ACP  (cytosol)
   Genes: MEint1953_CDS_2401 or MEint1953_CDS_3482 or MEint1953_CDS_2405

200. CDP-diacylglycerol synthetase (n-C18:0), EC 2.7.7.41
   1,2-dioctadecanoyl-sn-glycerol 3-phosphate + CTP <-> CDP-1,2-dioctadecanoylglycerol + PPi  (cytosol)
   Genes: MEint1953_CDS_1417

201. isoheptadecanoyl-lipoteichoic acid synthesis (n=24), linked, N-acetylglucosamine substituted, EC 2.7.8.-
   Isoheptadecanoyllipoteichoic acid (n=24), linked, unsubstituted + 24 UDP-N-acetylglucosamine <-> Isoheptadecanoyllipoteichoic acid (n=24), linked, N-acetyl-D-glucosamine + 24 UDP  (cytosol)
   Genes: MEint1953_CDS_3625

202. 11-methyl-trans-dodec-2-enoyl-ACP:NAD+ oxidoreductase (A-specific), EC 1.3.1.0
   NADH + H+ + 11-methyl-trans-dodec-2-enoyl-ACP -> NAD + 11-methyl-dodecanoyl-ACP  (cytosol)
   Genes: MEint1953_CDS_3571

203. Lysophospholipase L2 (2-acylglycerophosphotidate, n-C14:1), EC 3.1.1.5
   H2O + 2-tetradec-7-enoyl-sn-glycerol 3-phosphate -> H+ + Glycerol-3-phosphate + tetradecenoate  (cytosol)
   Genes: MEint1953_CDS_3567

204. Undecaprenyl-diphospho-N-acetylmuramoyl-(N-acetylglucosamine)-, EC 6.3.1.2
   ATP + Undecaprenyl-diphospho-N-acetylmuramoyl-(N-acetylglucosamine)-L-alanyl-D-glutamyl-L-lysyl-D-alanyl-D-alanine + NH3 -> H+ + Undecaprenyl-diphospho-N-acetylmuramoyl-(N-acetylglucosamine)-L-alanyl-D-glutaminyl-L-lysyl-D-alanyl-D-alanine + ADP + Phosphate  (cytosol)
   Genes: MEint1953_CDS_4235

205. 3-Hydroxy-2-methylpropanoate:NAD+ oxidoreductase, EC 1.1.1.31
   NAD + 3-Hydroxyisobutyrate <-> H+ + NADH + 3-Oxo-2-methylpropanoate  (cytosol)
   Genes: MEint1953_CDS_3006 or MEint1953_CDS_3256

206. cpd00155 phosphorylase
   H+ + Glycogen + Phosphate <-> Glucose-1-phosphate + glycogen(n-1)  (cytosol)
   Genes: MEint1953_CDS_2586

207. aminopeptidase
   H2O + gly-pro-L -> H+ + Glycine + L-Proline  (cytosol)
   Genes: (MEint1953_CDS_3030 or MEint1953_CDS_4624) or MEint1953_CDS_4051 or MEint1953_CDS_2949 or MEint1953_CDS_2663

208. aminopeptidase, EC 3.4.13.18
   H2O + Ala-Leu -> L-Alanine + L-Leucine  (cytosol)
   Genes: (MEint1953_CDS_3030 or MEint1953_CDS_4624) or MEint1953_CDS_4051 or MEint1953_CDS_2949 or MEint1953_CDS_2663

209. 8-methyl-trans-non-2-enoyl-ACP:NAD+ oxidoreductase (A-specific), EC 1.3.1.0
   NADH + H+ + 8-methyl-trans-non-2-enoyl-ACP -> 8-methyl-nonanoyl-ACP + NAD  (cytosol)
   Genes: MEint1953_CDS_3571

210. 4-methyl-3-oxo-hexanoyl-ACP:NADP+ oxidoreductase, EC 1.1.1.0
   4-methyl-3-oxo-hexanoyl-ACP + H+ + NADPH <-> NADP + 4-methyl-3-hydroxy-hexanoyl-ACP  (cytosol)
   Genes: MEint1953_CDS_3276 or MEint1953_CDS_3344 or MEint1953_CDS_3513 or MEint1953_CDS_253 or MEint1953_CDS_4248 or MEint1953_CDS_4308 or MEint1953_CDS_3507 or MEint1953_CDS_3338 or MEint1953_CDS_3515 or MEint1953_CDS_3672 or MEint1953_CDS_4390 or MEint1953_CDS_3346

211. 14-methyl-trans-hexa-dec-2-enoyl-ACP:NAD+ oxidoreductase (A-specific), EC 1.3.1.0
   NADH + H+ + 14-methyl-trans-hexa-dec-2-enoyl-ACP -> NAD + 14-methyl-hexa-decanoyl-ACP  (cytosol)
   Genes: MEint1953_CDS_3571

212. 1-tetradec-7-enoyl-sn-glycerol 3-phosphate O-acyltransferase (n-C14:1), EC 2.3.1.51
   Tetradecenoyl-ACP + 1-tetradec-7-enoyl-sn-glycerol 3-phosphate -> 1,2-ditetradec-7-enoyl-sn-glycerol 3-phosphate + ACP  (cytosol)
   Genes: MEint1953_CDS_2401 or MEint1953_CDS_3482 or MEint1953_CDS_2405

213. CDP-diacylglycerol synthetase (n-C14:1), EC 2.7.7.41
   1,2-ditetradec-7-enoyl-sn-glycerol 3-phosphate + CTP <-> CDP-1,2-ditetradec-7-enoylglycerol + PPi  (cytosol)
   Genes: MEint1953_CDS_1417

214. anteisopentadecanoyl-lipoteichoic acid synthesis (n=24), linked, N-acetylglucosamine substituted, EC 2.7.8.-
   24 UDP-N-acetylglucosamine + Anteisopentadecanoyllipoteichoic acid (n=24), linked, unsubstituted <-> 24 UDP + Anteisopentadecanoyllipoteichoic acid (n=24), linked, N-acetyl-D-glucosamine  (cytosol)
   Genes: MEint1953_CDS_3625

215. 6-methyl-3-oxo-heptanoyl-ACP:NADP+ oxidoreductase, EC 1.1.1.0
   H+ + NADPH + 6-methyl-3-oxo-heptanoyl-ACP <-> 6-methyl-3-hydroxy-heptanoyl-ACP + NADP  (cytosol)
   Genes: MEint1953_CDS_3276 or MEint1953_CDS_3344 or MEint1953_CDS_3513 or MEint1953_CDS_253 or MEint1953_CDS_4248 or MEint1953_CDS_4308 or MEint1953_CDS_3507 or MEint1953_CDS_3338 or MEint1953_CDS_3515 or MEint1953_CDS_3672 or MEint1953_CDS_4390 or MEint1953_CDS_3346

216. 15-methyl-3-oxo-hexa-decanoyl-ACP:NADP+ oxidoreductase, EC 1.1.1.0
   H+ + NADPH + 15-methyl-3-oxo-hexa-decanoyl-ACP <-> 15-methyl-3-hydroxy-hexa-decanoyl-ACP + NADP  (cytosol)
   Genes: MEint1953_CDS_3276 or MEint1953_CDS_3344 or MEint1953_CDS_3513 or MEint1953_CDS_253 or MEint1953_CDS_4248 or MEint1953_CDS_4308 or MEint1953_CDS_3507 or MEint1953_CDS_3338 or MEint1953_CDS_3515 or MEint1953_CDS_3672 or MEint1953_CDS_4390 or MEint1953_CDS_3346

217. Lysophospholipase L1 (2-acylglycerophosphotidate, n-C14:1) (periplasm), EC 3.1.1.5
   H2O + 1-tetradec-7-enoyl-sn-glycerol 3-phosphate -> tetradecenoate + Glycerol-3-phosphate + H+  (cytosol)
   Genes: MEint1953_CDS_3567

218. 14-methyl-trans-pentadec-2-enoyl-ACP:NAD+ oxidoreductase (A-specific), EC 1.3.1.0
   NADH + 14-methyl-trans-pentadec-2-enoyl-ACP + H+ -> NAD + 14-methyl-pentadecanoyl-ACP  (cytosol)
   Genes: MEint1953_CDS_3571

219. FMNH2-dependent monooxygenase (ethanesulfonate)
   O2 + ethanesulfonate + FMNH2 -> Sulfite + FMN + H2O + Acetaldehyde  (cytosol)
   Genes: MEint1953_CDS_4214 or MEint1953_CDS_3662

220. 1-tetradecanoyl-sn-glycerol 3-phosphate O-acyltransferase (n-C14:0), EC 2.3.1.51
   1-tetradecanoyl-sn-glycerol 3-phosphate + Myristoyl-ACP -> ACP + 1,2-ditetradecanoyl-sn-glycerol 3-phosphate  (cytosol)
   Genes: MEint1953_CDS_2401 or MEint1953_CDS_3482 or MEint1953_CDS_2405

221. isoheptadecanoyl-lipoteichoic acid synthesis (n=24), linked, glucose substituted, EC 2.4.1.52
   Isoheptadecanoyllipoteichoic acid (n=24), linked, unsubstituted + 24 UDP-glucose <-> 24 UDP + Isoheptadecanoyllipoteichoic acid (n=24), linked, glucose substituted  (cytosol)
   Genes: MEint1953_CDS_3064

222. 7-methyl-3-oxo-octanoyl-ACP:NADP+ oxidoreductase, EC 1.1.1.0
   H+ + NADPH + 7-methyl-3-oxo-octanoyl-ACP <-> 7-methyl-3-hydroxy-octanoyl-ACP + NADP  (cytosol)
   Genes: MEint1953_CDS_3276 or MEint1953_CDS_3344 or MEint1953_CDS_3513 or MEint1953_CDS_253 or MEint1953_CDS_4248 or MEint1953_CDS_4308 or MEint1953_CDS_3507 or MEint1953_CDS_3338 or MEint1953_CDS_3515 or MEint1953_CDS_3672 or MEint1953_CDS_4390 or MEint1953_CDS_3346

223. acyl-CoA dehydrogenase (decanoyl-CoA)
   NADH + H+ + (2E)-Decenoyl-CoA -> NAD + Decanoyl-CoA  (cytosol)
   Genes: MEint1953_CDS_2607 or MEint1953_CDS_3406

224. stearoyl-1-acylglycerol-3-phosphate O-acyltransferase, EC 2.3.1.51
   strcoa + 1-octadecanoyl-sn-glycerol 3-phosphate -> 1,2-dioctadecanoyl-sn-glycerol 3-phosphate + CoA  (cytosol)
   Genes: MEint1953_CDS_2401 or MEint1953_CDS_3482 or MEint1953_CDS_2405

225. 14-methyl-3-oxo-hexa-decanoyl-ACP:NADP+ oxidoreductase, EC 1.1.1.0
   H+ + 14-methyl-3-oxo-hexa-decanoyl-ACP + NADPH <-> NADP + 14-methyl-3-hydroxy-hexa-decanoyl-ACP  (cytosol)
   Genes: MEint1953_CDS_3276 or MEint1953_CDS_3344 or MEint1953_CDS_3513 or MEint1953_CDS_253 or MEint1953_CDS_4248 or MEint1953_CDS_4308 or MEint1953_CDS_3507 or MEint1953_CDS_3338 or MEint1953_CDS_3515 or MEint1953_CDS_3672 or MEint1953_CDS_4390 or MEint1953_CDS_3346

226. isopentadecanoyl-lipoteichoic acid synthesis (n=24), linked, N-acetylglucosamine substituted, EC 2.7.8.-
   Isopentadecanoyllipoteichoic acid (n=24), linked, unsubstituted + 24 UDP-N-acetylglucosamine <-> Isopentadecanoyllipoteichoic acid (n=24), linked, N-acetyl-D-glucosamine + 24 UDP  (cytosol)
   Genes: MEint1953_CDS_3625

227. Ferrocytochrome-c:oxygen oxidoreductase, EC 1.7.2.1, 1.9.3.1
   4 H+ + O2 + 4 Cytochrome c2+ <-> 2 H2O + 4 Cytochrome c3+  (cytosol)
   Genes: (MEint1953_CDS_4071 or MEint1953_CDS_3984) or MEint1953_CDS_4070 or MEint1953_CDS_4069

228. O-Succinylbenzoyl-CoA 1,4-dihydroxy-2-naphthoate-lyase, EC 4.1.3.36
   Succinylbenzoyl-CoA -> 1-4-Dihydroxy-2-naphthoate + CoA  (cytosol)
   Genes: MEint1953_CDS_3528 or MEint1953_CDS_3981

229. (S)-2-methylbutanoyl-CoA:oxygen 2,3-oxidoreductase, EC 1.3.99.2
   O2 + 2 2-Methylbutyryl-CoA -> 2 H2O + 2 Tiglyl-CoA  (cytosol)
   Genes: (MEint1953_CDS_2607 or MEint1953_CDS_3406) or (MEint1953_CDS_3941 or MEint1953_CDS_3074 or MEint1953_CDS_2647 or MEint1953_CDS_2606 or MEint1953_CDS_3349 or MEint1953_CDS_3183 or MEint1953_CDS_3052 or MEint1953_CDS_2781 or MEint1953_CDS_2691 or MEint1953_CDS_3665 or MEint1953_CDS_3666 or MEint1953_CDS_3534 or MEint1953_CDS_3581 or MEint1953_CDS_2689 or MEint1953_CDS_3075 or MEint1953_CDS_2755)

230. FMNH2-dependent monooxygenase (butanesulfonate), EC 1.14.14.5
   O2 + FMNH2 + butanesulfonate -> Butanal + Sulfite + FMN + H2O  (cytosol)
   Genes: MEint1953_CDS_4214 or MEint1953_CDS_3662

231. fumarate reductase, EC 1.3.99.1
   Fumarate + Menaquinol 8 <-> Succinate + Menaquinone 8  (cytosol)
   Genes: ((MEint1953_CDS_4423 or MEint1953_CDS_2818) and (MEint1953_CDS_2817 or MEint1953_CDS_4422)) or (MEint1953_CDS_2817 or MEint1953_CDS_4422)

232. fumarate reductase, EC 1.3.99.1
   Fumarate + 2-Demethylmenaquinol 8 <-> 2-Demethylmenaquinone 8 + Succinate  (cytosol)
   Genes: ((MEint1953_CDS_4423 or MEint1953_CDS_2818) and (MEint1953_CDS_2817 or MEint1953_CDS_4422)) or (MEint1953_CDS_2817 or MEint1953_CDS_4422)

233. Glycolate oxidase
   Glycolate + 2-Demethylmenaquinone 8 -> Glyoxalate + 2-Demethylmenaquinol 8  (cytosol)
   Genes: unknown gene and MEint1953_CDS_2475 and unknown gene

234. L-Lactate dehydrogenase (menaquinone), EC 1.1.2.3
   L-Lactate + Menaquinone 8 -> Pyruvate + Menaquinol 8  (cytosol)
   Genes: MEint1953_CDS_2566

235. Glycolate oxidase
   Menaquinone 8 + Glycolate -> Glyoxalate + Menaquinol 8  (cytosol)
   Genes: unknown gene and MEint1953_CDS_2475 and unknown gene

236. dihydroorotic acid (menaquinone-8), EC 1.3.3.1
   S-Dihydroorotate + Menaquinone 8 -> Orotate + Menaquinol 8  (cytosol)
   Genes: unknown gene and MEint1953_CDS_4616

237. Acetyl-CoA:carbon-dioxide ligase (ADP-forming), EC 6.4.1.2
   Carboxybiotin-carboxyl-carrier protein + Acetyl-CoA -> Malonyl-CoA + Holo-[carboxylase]  (cytosol)
   Genes: (MEint1953_CDS_2492 or MEint1953_CDS_3012) and (MEint1953_CDS_2492 or MEint1953_CDS_3012)

238. biotin-carboxyl-carrier-protein:carbon-dioxide ligase (ADP-forming), EC 6.3.4.14
   Holo-[carboxylase] + ATP + H2CO3 <-> H+ + ADP + Carboxybiotin-carboxyl-carrier protein + Phosphate  (cytosol)
   Genes: MEint1953_CDS_2360 and MEint1953_CDS_2360 and unknown genes